AGORA2 Escherichia coli TW15901: CoA synthesis
Organism: Escherichia coli TW15901
12 reactions and 10 genes.

- 3-methyl-2-oxobutanoate + H2O + 5,10-Methylenetetrahydrofolate => 2-Dehydropantoate + 5,6,7,8-Tetrahydrofolate in the cytosol. 3-methyl-2-oxobutanoate hydroxymethyltransferase (EC 2.1.2.11), encoded by 1005562.3.183.peg. MetaNetX MNXR3626.
- 2-Dehydropantoate + H+ + NADPH => NADP+ + (R)-Pantoate in the cytosol. 2-dehydropantoate 2-reductase (EC 1.1.1.169), encoded by 1005562.3.445.peg.
- beta-alanine + ATP + (R)-Pantoate => AMP + H+ + (R)-Pantothenate + Diphosphate in the cytosol. pantothenate synthase (EC 6.3.2.1), encoded by 1005562.3.182.peg. MetaNetX MNXR4088.
- ATP + (R)-Pantothenate => D-4-Phosphopantothenate + ADP + H+ in the cytosol. Pantothenate Kinase (EC 2.7.1.33), encoded by 1005562.3.4412_7.peg. Rhea 16376; KEGG R03018; MetaNetX MNXR103050.
- D-4-Phosphopantothenate + ATP + L-cysteine => N-((R)-4-Phosphopantothenoyl)-L-cysteine + AMP + H+ + Diphosphate in the cytosol. Phosphopantothenate-Cysteine Ligase (EC 6.3.2.-, 6.3.2.5), encoded by BD75_RS03925. Rhea 25159; KEGG R04230; MetaNetX MNXR103120.
- N-((R)-4-Phosphopantothenoyl)-L-cysteine + H+ => CO2 + Pantetheine 4-phosphate in the cytosol. Phosphopantothenoylcysteine Decarboxylase (EC 4.1.1.36), encoded by 1005562.3.4025.peg. Rhea 16796; KEGG R03269; MetaNetX MNXR103098.
- ATP + H+ + Pantetheine 4-phosphate => Dephospho-CoA + Diphosphate in the cytosol. Phosphopantetheine Adenylyltransferase (Ec 2.7.7.3), encoded by 1005562.3.4020_15.peg. MetaNetX MNXR4514.
- ATP + Dephospho-CoA => ADP + CoA + H+ in the cytosol. Dephospho Coenzyme A Kinase (EC 2.7.1.24), encoded by 1005562.3.151_12.peg. Rhea 18248; KEGG R00130; MetaNetX MNXR97762.
- ATP + pantetheine <=> ADP + H+ + Pantetheine 4-phosphate in the cytosol. ATP:Pantothenate 4-Phosphotransferase (EC 2.7.1.33), encoded by 1005562.3.4412_7.peg. MetaNetX MNXR5843.
- D-4-Phosphopantothenate + CTP + L-cysteine => N-((R)-4-Phosphopantothenoyl)-L-cysteine + CMP + H+ + Diphosphate in the cytosol. (R)-4-Phosphopantothenate:L-Cysteine Ligase Ec:6.3.2.5, encoded by 1005562.3.4025.peg. MetaNetX MNXR4400.
- apoprotein + CoA => acyl carrier protein + H+ + adenosine 3,5-bismonophosphate(4-) in the cytosol. acyl-carrier protein synthase (EC 2.7.8.7), encoded by BD75_RS09195. MetaNetX MNXR81542.
- acyl carrier protein + H2O => apoprotein + H+ + Pantetheine 4-phosphate in the cytosol. [acyl-carrier-protein] phosphodiesterase (EC 3.1.4.14), encoded by BD75_RS20345. MetaNetX MNXR81549.

Genes: BD75_RS09195, BD75_RS20345, 1005562.3.151_12.peg, 1005562.3.445.peg, 1005562.3.183.peg, 1005562.3.182.peg, 1005562.3.4412_7.peg, 1005562.3.4025.peg, BD75_RS03925, 1005562.3.4020_15.peg